Transport in an organism or community that the file does not name (part 2 of 2)
Subsystem of Model Exported from COBRA Toolbox (pwendering/COMMIT), a genome-scale metabolic model of an organism or community that the file does not name. It holds 317 reactions and 210 genes.
The model file names no subsystems; reactions are grouped by the subsystem or pathway that their identifiers have in BiGG, VMH, KEGG or MetaCyc, so a group may be only a fragment of its pathway.

133. MNXR101993_c
   H+ [extracellular space] + Nitrate [extracellular space] <=> H+ [cytosol] + Nitrate [cytosol]
   Genes: Soil810|Soil810.peg.4388 or Soil810|Soil810.peg.1928

134. MNXR101986_e
   2 H+ [cytosol] + Ubiquinol-8 [cytosol] + Nitrate [cytosol] => Nitrite [cytosol] + H2O [cytosol] + Ubiquinone-8 [cytosol] + 2 H+ [extracellular space]
   Genes: Soil810|Soil810.peg.1929 and Soil810|Soil810.peg.1930 and Soil810|Soil810.peg.1931 and Soil810|Soil810.peg.1932

135. MNXR101912_e
   Nitrite [cytosol] => Nitrite [extracellular space]
   Genes: Soil810|Soil810.peg.1928 or Soil810|Soil810.peg.4388

136. MNXR101984_c
   H+ [extracellular space] + Nitrite [extracellular space] <=> H+ [cytosol] + Nitrite [cytosol]
   Genes: Soil810|Soil810.peg.1928 or Soil810|Soil810.peg.4388

137. MNXR101995_e
   Nitrite [cytosol] + Nitrate [extracellular space] => Nitrate [cytosol] + Nitrite [extracellular space]
   Genes: Soil810|Soil810.peg.1928

138. MNXR101988_e
   2 H+ [cytosol] + Nitrate [cytosol] + Menaquinol 8 [cytosol] => Nitrite [cytosol] + H2O [cytosol] + Menaquinone 8 [cytosol] + 2 H+ [extracellular space]
   Genes: Soil810|Soil810.peg.1929 and Soil810|Soil810.peg.1930 and Soil810|Soil810.peg.1931 and Soil810|Soil810.peg.1932

139. MNXR99638_e
   Succinate [cytosol] + Menaquinone 8 [cytosol] + 2 H+ [extracellular space] => 2 H+ [cytosol] + Menaquinol 8 [cytosol] + Fumarate [cytosol]
   Genes: Soil810|Soil810.peg.4210 and Soil810|Soil810.peg.4211 and Soil810|Soil810.peg.4212

140. MNXR97032_e
   2 H+ [cytosol] + Menaquinol 8 [cytosol] + 0.5 O2 [cytosol] => H2O [cytosol] + Menaquinone 8 [cytosol] + 2 H+ [extracellular space]
   Genes: Soil810|Soil810.peg.86 and Soil810|Soil810.peg.87 and Soil810|Soil810.peg.88

141. MNXR101865_e
   4 H+ [cytosol] + NADH [cytosol] + Menaquinone 8 [cytosol] => Menaquinol 8 [cytosol] + NAD+ [cytosol] + 3 H+ [extracellular space]
   Genes: Soil810|Soil810.peg.596 or (Soil810|Soil810.peg.479 and Soil810|Soil810.peg.602) or (Soil810|Soil810.peg.596 and Soil810|Soil810.peg.602) or (Soil810|Soil810.peg.596 and Soil810|Soil810.peg.597 and Soil810|Soil810.peg.600 and Soil810|Soil810.peg.602) or (Soil810|Soil810.peg.596 and Soil810|Soil810.peg.597 and Soil810|Soil810.peg.601 and Soil810|Soil810.peg.602) or (Soil810|Soil810.peg.479 and Soil810|Soil810.peg.596 and Soil810|Soil810.peg.598 and Soil810|Soil810.peg.599 and Soil810|Soil810.peg.602 and Soil810|Soil810.peg.603)

142. MNXR138201_e
   H+ [cytosol] + Menaquinol 8 [cytosol] + 2 Ferricytochrome c C42H52FeN8O6S2 [cytosol] => Menaquinone 8 [cytosol] + 3 H+ [extracellular space] + 2 Ferrocytochrome C [cytosol]
   Genes: Soil810|Soil810.peg.1949 and Soil810|Soil810.peg.2449

143. MNXR138189_e
   4 H+ [cytosol] + 0.5 O2 [cytosol] + 2 Ferrocytochrome C [cytosol] => H2O [cytosol] + 2 H+ [extracellular space] + 2 Ferricytochrome c C42H52FeN8O6S2 [cytosol]

144. MNXR96965_e
   2 H+ [cytosol] + Ubiquinol [cytosol] + 2 Ferricytochrome c C42H52FeN8O6S2 [cytosol] => Ubiquinone [cytosol] + 2 H+ [extracellular space] + 2 Ferrocytochrome c C42H53FeN8O6S2 [cytosol]
   Genes: Soil810|Soil810.peg.2012 and Soil810|Soil810.peg.2013 and Soil810|Soil810.peg.2014

145. MNXR99713_e
   H+ [extracellular space] + Fumarate [extracellular space] <=> H+ [cytosol] + Fumarate [cytosol]
   Genes: Soil810|Soil810.peg.3048

146. MNXR104633_e
   Succinate [cytosol] + Fumarate [extracellular space] <=> Fumarate [cytosol] + Succinate [extracellular space]
   Genes: Soil810|Soil810.peg.2159 or Soil810|Soil810.peg.2175

147. MNXR104621_e
   3 H+ [extracellular space] + Succinate [extracellular space] => 3 H+ [cytosol] + Succinate [cytosol]
   Genes: Soil810|Soil810.peg.2159 or Soil810|Soil810.peg.2175

148. MNXR104622_e
   H+ [extracellular space] + Succinate [extracellular space] <=> H+ [cytosol] + Succinate [cytosol]
   Genes: Soil810|Soil810.peg.3048

149. export_MNXM25
   Succinate [cytosol] => Succinate [extracellular space]

150. export_MNXM93
   Fumarate [cytosol] => Fumarate [extracellular space]

151. MNXR99712_e
   3 H+ [extracellular space] + Fumarate [extracellular space] => 3 H+ [cytosol] + Fumarate [cytosol]
   Genes: Soil810|Soil810.peg.2159 or Soil810|Soil810.peg.2175

152. MNXR102059_e
   2 H+ [cytosol] + Menaquinol 7 [cytosol] + Nitrate [cytosol] => Nitrite [cytosol] + Menaquinone 7 [cytosol] + H2O [cytosol] + 2 H+ [extracellular space]
   Genes: Soil810|Soil810.peg.4389 and Soil810|Soil810.peg.4390

153. MNXR101950_e
   Ammonium [extracellular space] => Ammonium [cytosol]
   Genes: Soil810|Soil810.peg.1593

154. export_MNXM10881
   Carbon monoxide [cytosol] => Carbon monoxide [extracellular space]

155. export_MNXM1154
   pantetheine [cytosol] => MNXM1154 [extracellular space]

156. export_MNXM11
   Diphosphate [cytosol] => PPi [extracellular space]

157. export_MNXM1287
   N-Formyl-L-glutamate [cytosol] => MNXM1287 [extracellular space]

158. export_MNXM12
   CoA [cytosol] => MNXM12 [extracellular space]

159. export_MNXM13
   CO2 [cytosol] => CO2 [extracellular space]

160. export_MNXM1407
   4-Phospho-D-erythronate [cytosol] => MNXM1407 [extracellular space]

161. export_MNXM144
   Beta-Alanine [cytosol] => MNXM144 [extracellular space]

162. export_MNXM145
   D-Ribulose 5-phosphate [cytosol] => MNXM145 [extracellular space]

163. export_MNXM154
   Acetoacetate [cytosol] => MNXM154 [extracellular space]

164. export_MNXM15
   Ammonium [cytosol] => Ammonium [extracellular space]

165. export_MNXM1819
   D-glutamine [cytosol] => MNXM1819 [extracellular space]

166. export_MNXM1
   H+ [cytosol] => H+ [extracellular space]

167. export_MNXM2276
   Pseudouridine 5 phosphate [cytosol] => MNXM2276 [extracellular space]

168. export_MNXM2356
   citraconate [cytosol] => MNXM2356 [extracellular space]

169. export_MNXM2387
   L-Lactaldehyde [cytosol] => MNXM2387 [extracellular space]

170. export_MNXM256
   Thiamine diphosphate [cytosol] => MNXM256 [extracellular space]

171. export_MNXM27
   Sodium [cytosol] => Sodium [extracellular space]

172. export_MNXM280
   Acetyl phosphate [cytosol] => MNXM280 [extracellular space]

173. export_MNXM2
   H2O [cytosol] => H2O [extracellular space]

174. export_MNXM305
   3 Oxo 2 methylpropanoate [cytosol] => MNXM305 [extracellular space]

175. export_MNXM3270
   ethylene glycol [cytosol] => MNXM3270 [extracellular space]

176. export_MNXM331
   D-Glutamate [cytosol] => MNXM331 [extracellular space]

177. export_MNXM366
   Pyridoxamine 5'-phosphate [cytosol] => MNXM366 [extracellular space]

178. export_MNXM39
   Formate [cytosol] => MNXM39 [extracellular space]

179. export_MNXM4505
   Cd2 plus [cytosol] => Cd2 plus [extracellular space]

180. export_MNXM454
   Pyridoxine 5'-phosphate [cytosol] => MNXM454 [extracellular space]

181. export_MNXM460
   Dihydroxyacetone [cytosol] => MNXM460 [extracellular space]

182. export_MNXM469
   D-sorbitol [cytosol] => D-Sorbitol [extracellular space]

183. MNXR104290_e
   Phosphoenolpyruvate [cytosol] + D-Sorbitol [extracellular space] => Pyruvate [cytosol] + D-Sorbitol 6-phosphate [cytosol]
   Genes: Soil810|Soil810.peg.3270

184. export_MNXM4708
   N-Acetyl-D-mannosamine 6-phosphate [cytosol] => MNXM4708 [extracellular space]

185. export_MNXM493
   3 Aminopropanal [cytosol] => MNXM493 [extracellular space]

186. export_MNXM615
   D Mannitol [cytosol] => D-Mannitol [extracellular space]

187. MNXR101677_e
   Phosphoenolpyruvate [cytosol] + D-Mannitol [extracellular space] => Pyruvate [cytosol] + D-Mannitol 1-phosphate [cytosol]
   Genes: Soil810|Soil810.peg.3270 or (Soil810|Soil810.peg.3270 and Soil810|Soil810.peg.3271)

188. export_MNXM649
   2-dehydro-3-deoxy-D-gluconate 6-phosphate [cytosol] => MNXM649 [extracellular space]

189. export_MNXM652
   methanethiol [cytosol] => MNXM652 [extracellular space]

190. export_MNXM662
   Thiamin monophosphate [cytosol] => MNXM662 [extracellular space]

191. export_MNXM69
   Glyoxylate [cytosol] => MNXM69 [extracellular space]

192. export_MNXM721
   α-D-mannose 1-phosphate [cytosol] => MNXM721 [extracellular space]

193. export_MNXM74
   Glyceraldehyde 3-phosphate [cytosol] => MNXM74 [extracellular space]

194. export_MNXM813
   cis Aconitate [cytosol] => MNXM813 [extracellular space]

195. export_MNXM87584
   trans 4 Hydroxy L proline [cytosol] => MNXM87584 [extracellular space]

196. export_MNXM881
   alpha-D-ribose 1,5-bisphosphate [cytosol] => MNXM881 [extracellular space]

197. export_MNXM9
   Phosphate [cytosol] => Phosphate [extracellular space]

198. MNXR95212_e
   Acetaldehyde [extracellular space] <=> Acetaldehyde [cytosol]
   Genes: none (spontaneous)

199. export_MNXM75
   Acetaldehyde [cytosol] => Acetaldehyde [extracellular space]

200. MNXR95429_e
   H+ [extracellular space] + Acetate [extracellular space] <=> H+ [cytosol] + Acetate [cytosol]
   Genes: Soil810|Soil810.peg.2856

201. MNXR95430_e
   Acetate [extracellular space] + Sodium [extracellular space] <=> Acetate [cytosol] + Sodium [cytosol]
   Genes: Soil810|Soil810.peg.2856

202. export_MNXM26
   Acetate [cytosol] => Acetate [extracellular space]

203. MNXR95424_e
   H2O [cytosol] + ATP [cytosol] + R Acetoin [extracellular space] => H+ [cytosol] + R Acetoin [cytosol] + ADP [cytosol] + Phosphate [cytosol]
   Genes: Soil810|Soil810.peg.517

204. MNXR95425_e
   H2O [cytosol] + ATP [cytosol] + R Acetoin [cytosol] => H+ [cytosol] + ADP [cytosol] + Phosphate [cytosol] + R Acetoin [extracellular space]
   Genes: Soil810|Soil810.peg.517

205. MNXR95446_e
   H+ [extracellular space] + Adenine [extracellular space] <=> H+ [cytosol] + Adenine [cytosol]
   Genes: Soil810|Soil810.peg.627

206. export_MNXM168
   Adenine [cytosol] => Adenine [extracellular space]

207. MNXR126447_e
   H2O [cytosol] + ATP [cytosol] + L-Arabinose [extracellular space] => H+ [cytosol] + L-Arabinose [cytosol] + ADP [cytosol] + Phosphate [cytosol]
   Genes: Soil810|Soil810.peg.228 or Soil810|Soil810.peg.3196 or (Soil810|Soil810.peg.3230 and Soil810|Soil810.peg.3589 and Soil810|Soil810.peg.677)

208. MNXR126356_e
   H+ [extracellular space] + L-Arabinose [extracellular space] <=> H+ [cytosol] + L-Arabinose [cytosol]
   Genes: Soil810|Soil810.peg.4142

209. MNXR126355_e
   L-Arabinose [cytosol] + H+ [extracellular space] => H+ [cytosol] + L-Arabinose [extracellular space]
   Genes: Soil810|Soil810.peg.1778

210. MNXR95952_e
   H2O [cytosol] + ATP [cytosol] + L-Arginine [extracellular space] => H+ [cytosol] + ADP [cytosol] + L-Arginine [cytosol] + Phosphate [cytosol]
   Genes: Soil810|Soil810.peg.496 or Soil810|Soil810.peg.94

211. MNXR95954_e
   L-Arginine [cytosol] + H+ [extracellular space] => H+ [cytosol] + L-Arginine [extracellular space]
   Genes: Soil810|Soil810.peg.3832

212. MNXR95953_e
   H+ [extracellular space] + L-Arginine [extracellular space] => H+ [cytosol] + L-Arginine [cytosol]
   Genes: Soil810|Soil810.peg.233

213. MNXR96074_e
   H+ [extracellular space] + Arsenate [extracellular space] <=> H+ [cytosol] + Arsenate [cytosol]
   Genes: Soil810|Soil810.peg.852

214. MNXR96075_e
   Arsenate [cytosol] + Sodium [extracellular space] => Sodium [cytosol] + Arsenate [extracellular space]
   Genes: Soil810|Soil810.peg.1009

215. MNXR96076_c
   Arsenate [cytosol] => Arsenate [extracellular space]
   Genes: Soil810|Soil810.peg.1857

216. MNXR96370_e
   Benzoate [extracellular space] <=> Benzoate [cytosol]
   Genes: none (spontaneous)

217. export_MNXM217
   Benzoate [cytosol] => Benzoate [extracellular space]

218. MNXR96434_e
   H2O [cytosol] + ATP [cytosol] + Calcium [extracellular space] => H+ [cytosol] + Calcium [cytosol] + ADP [cytosol] + Phosphate [cytosol]
   Genes: Soil810|Soil810.peg.920

219. MNXR96435_e
   Calcium [cytosol] + H2O [cytosol] + ATP [cytosol] => H+ [cytosol] + ADP [cytosol] + Phosphate [cytosol] + Calcium [extracellular space]
   Genes: Soil810|Soil810.peg.920

220. MNXR96586_e
   Phosphoenolpyruvate [cytosol] + Cellobiose [extracellular space] => Pyruvate [cytosol] + 6pgg c [cytosol]
   Genes: Soil810|Soil810.peg.3270 and Soil810|Soil810.peg.3271

221. MNXR96587_e
   H2O [cytosol] + ATP [cytosol] + Cellobiose [extracellular space] => H+ [cytosol] + Cellobiose [cytosol] + ADP [cytosol] + Phosphate [cytosol]
   Genes: Soil810|Soil810.peg.3620 or (Soil810|Soil810.peg.3620 and Soil810|Soil810.peg.3621)

222. export_MNXM1142
   Cellobiose [cytosol] => Cellobiose [extracellular space]

223. MNXR96796_e
   H+ [cytosol] + 2 Chloride [extracellular space] => 2 Chloride [cytosol] + H+ [extracellular space]
   Genes: Soil810|Soil810.peg.3834

224. export_MNXM43
   Chloride [cytosol] => Chloride [extracellular space]

225. MNXR96908_e
   Gamma-butyrobetaine [cytosol] + L-Carnitine [extracellular space] => L-Carnitine [cytosol] + Gamma-butyrobetaine [extracellular space]

226. MNXR100052_e
   H2O [cytosol] + ATP [cytosol] + Gamma-butyrobetaine [extracellular space] => H+ [cytosol] + Gamma-butyrobetaine [cytosol] + ADP [cytosol] + Phosphate [cytosol]
   Genes: Soil810|Soil810.peg.2359

227. MNXR96912_e
   H2O [cytosol] + ATP [cytosol] + Chromate [extracellular space] => H+ [cytosol] + Chromate [cytosol] + ADP [cytosol] + Phosphate [cytosol]
   Genes: Soil810|Soil810.peg.1096

228. MNXR96913_e
   Chromate [cytosol] + H+ [extracellular space] => H+ [cytosol] + Chromate [extracellular space]

229. MNXR96950_e
   H2O [cytosol] + ATP [cytosol] + Cu2+ [cytosol] => H+ [cytosol] + ADP [cytosol] + Phosphate [cytosol] + Cu2+ [extracellular space]
   Genes: Soil810|Soil810.peg.4311

230. MNXR96952_e
   H2O [cytosol] + ATP [cytosol] + Cu2+ [extracellular space] => H+ [cytosol] + Cu2+ [cytosol] + ADP [cytosol] + Phosphate [cytosol]
   Genes: Soil810|Soil810.peg.51

231. MNXR97026_e
   H2O [cytosol] + ATP [cytosol] + L-Cysteine [cytosol] => H+ [cytosol] + ADP [cytosol] + Phosphate [cytosol] + L-Cysteine [extracellular space]
   Genes: Soil810|Soil810.peg.85

232. MNXR97025_e
   H2O [cytosol] + ATP [cytosol] + L-Cysteine [extracellular space] => H+ [cytosol] + L-Cysteine [cytosol] + ADP [cytosol] + Phosphate [cytosol]
   Genes: Soil810|Soil810.peg.2490 and Soil810|Soil810.peg.4372 and Soil810|Soil810.peg.94

233. MNXR97029_e
   L-Cysteine [cytosol] => L-Cysteine [extracellular space]
   Genes: Soil810|Soil810.peg.2605

234. MNXR97135_e
   H+ [extracellular space] + D-Alanine [extracellular space] => H+ [cytosol] + D-Alanine [cytosol]

235. export_MNXM156
   D-Alanine [cytosol] => D-Alanine [extracellular space]

236. MNXR95934_e
   H2O [cytosol] + ATP [cytosol] + D Arabinose [extracellular space] => H+ [cytosol] + D Arabinose [cytosol] + ADP [cytosol] + Phosphate [cytosol]
   Genes: Soil810|Soil810.peg.3196

237. MNXR97149_e
   D Arabinose [cytosol] + H+ [extracellular space] => H+ [cytosol] + D Arabinose [extracellular space]
   Genes: Soil810|Soil810.peg.1778 or Soil810|Soil810.peg.3129

238. MNXR99525_e
   H2O [cytosol] + ATP [cytosol] + Fe3+ [extracellular space] => H+ [cytosol] + Fe3+ [cytosol] + ADP [cytosol] + Phosphate [cytosol]
   Genes: Soil810|Soil810.peg.2368 or Soil810|Soil810.peg.2450

239. export_MNXM196
   Fe3+ [cytosol] => Fe3+ [extracellular space]

240. MNXR99513_e
   H2O [cytosol] + GTP [cytosol] + Fe3+ [extracellular space] => H+ [cytosol] + Fe3+ [cytosol] + GDP [cytosol] + Phosphate [cytosol]
   Genes: Soil810|Soil810.peg.2850

241. MNXR99522_e
   Fe3+ [extracellular space] => Fe3+ [cytosol]
   Genes: Soil810|Soil810.peg.4469 and Soil810|Soil810.peg.4470 and Soil810|Soil810.peg.4471

242. MNXR100023_e
   H2O [cytosol] + ATP [cytosol] + D-Galactose [extracellular space] => H+ [cytosol] + D-Galactose [cytosol] + ADP [cytosol] + Phosphate [cytosol]
   Genes: Soil810|Soil810.peg.3196 or (Soil810|Soil810.peg.899 and Soil810|Soil810.peg.901)

243. export_MNXM390
   D-Galactose [cytosol] => D-Galactose [extracellular space]

244. MNXR100026_e
   H+ [extracellular space] + D-Galactose [extracellular space] => H+ [cytosol] + D-Galactose [cytosol]
   Genes: Soil810|Soil810.peg.460

245. MNXR100236_e
   H2O [cytosol] + ATP [cytosol] + D-Glucose [extracellular space] => H+ [cytosol] + D-Glucose [cytosol] + ADP [cytosol] + Phosphate [cytosol]
   Genes: (Soil810|Soil810.peg.227 and Soil810|Soil810.peg.3591) or (Soil810|Soil810.peg.899 and Soil810|Soil810.peg.901)

246. export_MNXM41
   D-Glucose [cytosol] => D-Glucose [extracellular space]

247. MNXR100177_e
   Ubiquinone-8 [cytosol] + H2O [extracellular space] + D-Glucose [extracellular space] => Ubiquinol-8 [cytosol] + H+ [extracellular space] + D-Gluconate [extracellular space]
   Genes: Soil810|Soil810.peg.1502 or Soil810|Soil810.peg.4020

248. MNXR100209_e
   H+ [extracellular space] + D-Gluconate [extracellular space] <=> H+ [cytosol] + D-Gluconate [cytosol]
   Genes: Soil810|Soil810.peg.2766

249. MNXR100237_e
   Phosphoenolpyruvate [cytosol] + D-Glucose [extracellular space] => D-Glucose 6-phosphate [cytosol] + Pyruvate [cytosol]
   Genes: Soil810|Soil810.peg.3270 or (Soil810|Soil810.peg.3270 and Soil810|Soil810.peg.3271)

250. export_MNXM160
   D-Glucose 6-phosphate [cytosol] => MNXM160 [extracellular space]

251. MNXR100238_e
   H+ [extracellular space] + D-Glucose [extracellular space] => H+ [cytosol] + D-Glucose [cytosol]
   Genes: Soil810|Soil810.peg.460

252. MNXR100299_e
   H2O [cytosol] + ATP [cytosol] + L-Glutamate [extracellular space] => H+ [cytosol] + ADP [cytosol] + L-Glutamate [cytosol] + Phosphate [cytosol]
   Genes: Soil810|Soil810.peg.1831 or (Soil810|Soil810.peg.1831 and Soil810|Soil810.peg.2493)

253. export_MNXM89557
   L-Glutamate [cytosol] => L-Glutamate [extracellular space]

254. MNXR100367_e
   H2O [cytosol] + ATP [cytosol] + Glycine [extracellular space] => H+ [cytosol] + Glycine [cytosol] + ADP [cytosol] + Phosphate [cytosol]
   Genes: Soil810|Soil810.peg.1490 or Soil810|Soil810.peg.1831

255. export_MNXM29
   Glycine [cytosol] => Glycine [extracellular space]

256. MNXR100320_e
   H2O [cytosol] + ATP [cytosol] + Glycerol 3-phosphate [extracellular space] => H+ [cytosol] + Glycerol 3-phosphate [cytosol] + ADP [cytosol] + Phosphate [cytosol]
   Genes: Soil810|Soil810.peg.943 or (Soil810|Soil810.peg.3941 and Soil810|Soil810.peg.901) or (Soil810|Soil810.peg.3221 and Soil810|Soil810.peg.3628 and Soil810|Soil810.peg.677) or (Soil810|Soil810.peg.2481 and Soil810|Soil810.peg.2482 and Soil810|Soil810.peg.2483 and Soil810|Soil810.peg.2484)

257. export_MNXM66
   Glycerol 3-phosphate [cytosol] => Glycerol 3-phosphate [extracellular space]

258. MNXR100334_e
   H+ [extracellular space] + Glycolate [extracellular space] <=> H+ [cytosol] + Glycolate [cytosol]

259. export_MNXM222
   Glycolate [cytosol] => Glycolate [extracellular space]

260. MNXR100335_e
   Glycolate [extracellular space] + Sodium [extracellular space] => Glycolate [cytosol] + Sodium [cytosol]
   Genes: Soil810|Soil810.peg.2856

261. MNXR100447_e
   H2O [cytosol] + ATP [cytosol] + Reduced glutathione [cytosol] => H+ [cytosol] + ADP [cytosol] + Phosphate [cytosol] + Reduced glutathione [extracellular space]
   Genes: Soil810|Soil810.peg.4327 or Soil810|Soil810.peg.85

262. MNXR100448_e
   H2O [cytosol] + ATP [cytosol] + Reduced glutathione [extracellular space] => H+ [cytosol] + Reduced glutathione [cytosol] + ADP [cytosol] + Phosphate [cytosol]
   Genes: (Soil810|Soil810.peg.3622 and Soil810|Soil810.peg.828) or (Soil810|Soil810.peg.1224 and Soil810|Soil810.peg.3622 and Soil810|Soil810.peg.828) or (Soil810|Soil810.peg.1224 and Soil810|Soil810.peg.2142 and Soil810|Soil810.peg.3622 and Soil810|Soil810.peg.827) or (Soil810|Soil810.peg.1224 and Soil810|Soil810.peg.3622 and Soil810|Soil810.peg.827 and Soil810|Soil810.peg.828)

263. MNXR100623_e
   Hg2+ [cytosol] + H2O [cytosol] + ATP [cytosol] => H+ [cytosol] + ADP [cytosol] + Phosphate [cytosol] + Hg2+ [extracellular space]
   Genes: Soil810|Soil810.peg.4311

264. MNXR100625_e
   Hg2+ [extracellular space] <=> Hg2+ [cytosol]

265. MNXR100624_e
   Hg2+ [cytosol] + H+ [extracellular space] => H+ [cytosol] + Hg2+ [extracellular space]
   Genes: Soil810|Soil810.peg.821

266. MNXR100748_e
   H+ [extracellular space] + Hypoxanthine [extracellular space] => H+ [cytosol] + Hypoxanthine [cytosol]
   Genes: Soil810|Soil810.peg.627

267. export_MNXM213
   Hypoxanthine [cytosol] => Hypoxanthine [extracellular space]

268. MNXR101024_e
   H2O [cytosol] + ATP [cytosol] + Lactose [extracellular space] => H+ [cytosol] + Lactose [cytosol] + ADP [cytosol] + Phosphate [cytosol]
   Genes: (Soil810|Soil810.peg.3674 and Soil810|Soil810.peg.678) or (Soil810|Soil810.peg.3673 and Soil810|Soil810.peg.3675 and Soil810|Soil810.peg.677)

269. MNXR101026_e
   Lactose [cytosol] + H+ [extracellular space] => H+ [cytosol] + Lactose [extracellular space]
   Genes: Soil810|Soil810.peg.1778

270. MNXR101265_e
   H2O [cytosol] + ATP [cytosol] + L-Lysine [extracellular space] => H+ [cytosol] + ADP [cytosol] + L-Lysine [cytosol] + Phosphate [cytosol]
   Genes: Soil810|Soil810.peg.94

271. MNXR101267_e
   L-Lysine [cytosol] + H+ [extracellular space] => H+ [cytosol] + L-Lysine [extracellular space]
   Genes: Soil810|Soil810.peg.3168 or Soil810|Soil810.peg.3832

272. MNXR101362_e
   H2O [cytosol] + ATP [cytosol] + Maltose [extracellular space] => H+ [cytosol] + Maltose [cytosol] + ADP [cytosol] + Phosphate [cytosol]
   Genes: Soil810|Soil810.peg.3232 or (Soil810|Soil810.peg.226 and Soil810|Soil810.peg.3232) or (Soil810|Soil810.peg.227 and Soil810|Soil810.peg.3591) or (Soil810|Soil810.peg.3941 and Soil810|Soil810.peg.901) or (Soil810|Soil810.peg.899 and Soil810|Soil810.peg.901) or (Soil810|Soil810.peg.3040 and Soil810|Soil810.peg.3591 and Soil810|Soil810.peg.900) or (Soil810|Soil810.peg.3626 and Soil810|Soil810.peg.3674 and Soil810|Soil810.peg.4135)

273. export_MNXM165
   Maltose [cytosol] => Maltose [extracellular space]

274. MNXR101363_e
   Phosphoenolpyruvate [cytosol] + Maltose [extracellular space] => Pyruvate [cytosol] + Maltose 6'-phosphate [cytosol]
   Genes: Soil810|Soil810.peg.3270 or (Soil810|Soil810.peg.3270 and Soil810|Soil810.peg.3271)

275. MNXR138568_e
   H2O [cytosol] + ATP [cytosol] + Maltopentaose [extracellular space] => H+ [cytosol] + ADP [cytosol] + Phosphate [cytosol] + Maltopentaose [cytosol]
   Genes: Soil810|Soil810.peg.3040 and Soil810|Soil810.peg.3591 and Soil810|Soil810.peg.900

276. export_MNXM61032
   Maltopentaose [cytosol] => Maltopentaose [extracellular space]

277. MNXR138570_e
   H2O [cytosol] + ATP [cytosol] + Maltotriose [extracellular space] => H+ [cytosol] + ADP [cytosol] + Phosphate [cytosol] + Maltotriose [cytosol]
   Genes: (Soil810|Soil810.peg.899 and Soil810|Soil810.peg.901) or (Soil810|Soil810.peg.3040 and Soil810|Soil810.peg.3591 and Soil810|Soil810.peg.900)

278. export_MNXM61038
   Maltotriose [cytosol] => Maltotriose [extracellular space]

279. MNXR138586_e
   H2O [cytosol] + ATP [cytosol] + Melibiose [extracellular space] => H+ [cytosol] + ADP [cytosol] + Melibiose [cytosol] + Phosphate [cytosol]
   Genes: Soil810|Soil810.peg.899 and Soil810|Soil810.peg.901

280. MNXR138588_e
   Melibiose [cytosol] + H+ [extracellular space] => H+ [cytosol] + Melibiose [extracellular space]
   Genes: Soil810|Soil810.peg.1778

281. MNXR101505_e
   H2O [cytosol] + ATP [cytosol] + Magnesium [extracellular space] => H+ [cytosol] + Magnesium [cytosol] + ADP [cytosol] + Phosphate [cytosol]
   Genes: Soil810|Soil810.peg.1257 or Soil810|Soil810.peg.456 or Soil810|Soil810.peg.920

282. MNXR101507_e
   Magnesium [cytosol] <=> Magnesium [extracellular space]
   Genes: Soil810|Soil810.peg.2349 or Soil810|Soil810.peg.310

283. export_MNXM653
   Magnesium [cytosol] => Magnesium [extracellular space]

284. MNXR101669_e
   Mn2+ [cytosol] + H+ [extracellular space] => H+ [cytosol] + Mn2+ [extracellular space]
   Genes: Soil810|Soil810.peg.3157 or Soil810|Soil810.peg.821

285. MNXR101680_e
   H2O [cytosol] + ATP [cytosol] + Mn2+ [extracellular space] => H+ [cytosol] + Mn2+ [cytosol] + ADP [cytosol] + Phosphate [cytosol]
   Genes: Soil810|Soil810.peg.1813 or Soil810|Soil810.peg.3306

286. export_MNXM2255
   Mn2+ [cytosol] => Mn2+ [extracellular space]

287. MNXR101681_e
   H+ [extracellular space] + Mn2+ [extracellular space] => H+ [cytosol] + Mn2+ [cytosol]
   Genes: Soil810|Soil810.peg.129

288. MNXR103210_e
   H2O [cytosol] + ATP [cytosol] + L-Proline [extracellular space] => H+ [cytosol] + L-Proline [cytosol] + ADP [cytosol] + Phosphate [cytosol]
   Genes: Soil810|Soil810.peg.2359 or Soil810|Soil810.peg.2368 or (Soil810|Soil810.peg.160 and Soil810|Soil810.peg.161 and Soil810|Soil810.peg.162 and Soil810|Soil810.peg.163)

289. MNXR103211_e
   H+ [extracellular space] + L-Proline [extracellular space] <=> H+ [cytosol] + L-Proline [cytosol]
   Genes: Soil810|Soil810.peg.1713

290. export_MNXM114
   L-Proline [cytosol] => L-Proline [extracellular space]

291. MNXR104034_e
   H2O [cytosol] + ATP [cytosol] + D-Ribose [extracellular space] => H+ [cytosol] + D-Ribose [cytosol] + ADP [cytosol] + Phosphate [cytosol]
   Genes: Soil810|Soil810.peg.3196 or (Soil810|Soil810.peg.227 and Soil810|Soil810.peg.3591) or (Soil810|Soil810.peg.3196 and Soil810|Soil810.peg.3451) or (Soil810|Soil810.peg.3196 and Soil810|Soil810.peg.4498) or (Soil810|Soil810.peg.1666 and Soil810|Soil810.peg.3194 and Soil810|Soil810.peg.4498) or (Soil810|Soil810.peg.3194 and Soil810|Soil810.peg.3195 and Soil810|Soil810.peg.3196)

292. MNXR104035_e
   H2O [cytosol] + D-Ribose [cytosol] + ATP [cytosol] => H+ [cytosol] + ADP [cytosol] + Phosphate [cytosol] + D-Ribose [extracellular space]
   Genes: Soil810|Soil810.peg.3194 and Soil810|Soil810.peg.3195 and Soil810|Soil810.peg.3196

293. export_MNXM242
   D-Ribose [cytosol] => D-Ribose [extracellular space]

294. MNXR104458_e
   H2O [cytosol] + ATP [cytosol] + Sulfite [extracellular space] => H+ [cytosol] + Sulfite [cytosol] + ADP [cytosol] + Phosphate [cytosol]
   Genes: Soil810|Soil810.peg.1096

295. export_MNXM105630
   Sulfite [cytosol] => Sulfite [extracellular space]

296. MNXR104466_e
   H+ [extracellular space] + Sulfate [extracellular space] => H+ [cytosol] + Sulfate [cytosol]
   Genes: Soil810|Soil810.peg.1763 or Soil810|Soil810.peg.2200

297. export_MNXM58
   Sulfate [cytosol] => Sulfate [extracellular space]

298. MNXR104467_e
   2 Sodium [extracellular space] + Sulfate [extracellular space] => 2 Sodium [cytosol] + Sulfate [cytosol]
   Genes: Soil810|Soil810.peg.1021

299. MNXR104655_e
   H2O [cytosol] + ATP [cytosol] + Sulfate [extracellular space] => H+ [cytosol] + Sulfate [cytosol] + ADP [cytosol] + Phosphate [cytosol]
   Genes: Soil810|Soil810.peg.4421 or Soil810|Soil810.peg.496 or Soil810|Soil810.peg.943 or Soil810|Soil810.peg.945 or (Soil810|Soil810.peg.943 and Soil810|Soil810.peg.945) or (Soil810|Soil810.peg.389 and Soil810|Soil810.peg.390 and Soil810|Soil810.peg.391 and Soil810|Soil810.peg.392)

300. MNXR104494_e
   H2O [cytosol] + ATP [cytosol] + Spermidine [extracellular space] => H+ [cytosol] + Spermidine [cytosol] + ADP [cytosol] + Phosphate [cytosol]
   Genes: Soil810|Soil810.peg.1646 or Soil810|Soil810.peg.943 or (Soil810|Soil810.peg.1646 and Soil810|Soil810.peg.1647) or (Soil810|Soil810.peg.1645 and Soil810|Soil810.peg.1646 and Soil810|Soil810.peg.1647 and Soil810|Soil810.peg.1648)

301. MNXR104497_e
   Spermidine [cytosol] + H+ [extracellular space] => H+ [cytosol] + Spermidine [extracellular space]

302. MNXR138845_e
   Sulfur [extracellular space] <=> Sulfur [cytosol]
   Genes: none (spontaneous)

303. export_MNXM89
   Sulfur [cytosol] => Sulfur [extracellular space]

304. MNXR138842_e
   Phosphoenolpyruvate [cytosol] + Sucrose [extracellular space] => Pyruvate [cytosol] + Sucrose 6-phosphate [cytosol]
   Genes: Soil810|Soil810.peg.3270 or (Soil810|Soil810.peg.3270 and Soil810|Soil810.peg.3271)

305. MNXR104639_e
   H2O [cytosol] + ATP [cytosol] + Sucrose [extracellular space] => H+ [cytosol] + Sucrose [cytosol] + ADP [cytosol] + Phosphate [cytosol]
   Genes: Soil810|Soil810.peg.1183 and Soil810|Soil810.peg.1184 and Soil810|Soil810.peg.1185

306. export_MNXM167
   Sucrose [cytosol] => Sucrose [extracellular space]

307. MNXR104849_e
   H2O [cytosol] + ATP [cytosol] + L-Threonine [extracellular space] => H+ [cytosol] + L-Threonine [cytosol] + ADP [cytosol] + Phosphate [cytosol]
   Genes: (Soil810|Soil810.peg.1491 and Soil810|Soil810.peg.2095 and Soil810|Soil810.peg.2511 and Soil810|Soil810.peg.2514) or (Soil810|Soil810.peg.1493 and Soil810|Soil810.peg.1494 and Soil810|Soil810.peg.2510 and Soil810|Soil810.peg.2511)

308. MNXR104851_e
   L-Threonine [cytosol] + H+ [extracellular space] => H+ [cytosol] + L-Threonine [extracellular space]
   Genes: Soil810|Soil810.peg.2458

309. MNXR104850_e
   H+ [extracellular space] + L-Threonine [extracellular space] <=> H+ [cytosol] + L-Threonine [cytosol]
   Genes: Soil810|Soil810.peg.1274

310. MNXR138881_e
   H2O [cytosol] + ATP [cytosol] + Trehalose [extracellular space] => H+ [cytosol] + ADP [cytosol] + Phosphate [cytosol] + Trehalose [cytosol]
   Genes: (Soil810|Soil810.peg.227 and Soil810|Soil810.peg.3591) or (Soil810|Soil810.peg.899 and Soil810|Soil810.peg.901)

311. export_MNXM87661
   Trehalose [cytosol] => Trehalose [extracellular space]

312. MNXR138882_e
   Phosphoenolpyruvate [cytosol] + Trehalose [extracellular space] => Pyruvate [cytosol] + Alpha,alpha'-Trehalose 6-phosphate [cytosol]
   Genes: Soil810|Soil810.peg.3270 or (Soil810|Soil810.peg.3270 and Soil810|Soil810.peg.3271)

313. export_MNXM448
   Alpha,alpha'-Trehalose 6-phosphate [cytosol] => MNXM448 [extracellular space]

314. MNXR101959_c
   H2O [cytosol] + ATP [cytosol] + Ni2 plus [extracellular space] => H+ [cytosol] + Ni2 plus [cytosol] + ADP [cytosol] + Phosphate [cytosol]
   Genes: Soil810|Soil810.peg.274

315. export_MNXM3673
   Ni2 plus [cytosol] => Ni2 plus [extracellular space]

316. MNXR134811_c
   H2O [cytosol] + ATP [cytosol] + BIOT [extracellular space] => H+ [cytosol] + Biotin [cytosol] + ADP [cytosol] + Phosphate [cytosol]
   Genes: Soil810|Soil810.peg.1347

317. export_MNXM304
   Biotin [cytosol] => BIOT [extracellular space]